Pathway: O-Antigen nucleotide sugar biosynthesis - Prochlorococcus marinus MIT 9211
KEGG pathway pmj00541
Organism: Prochlorococcus marinus MIT 9211 (Prokaryotes > Bacteria > Cyanobacteriota > Prochlorococcus)
Derived from the reference map by orthology, which does not show that the pathway is active here.
Class: Metabolism > Glycan biosynthesis and metabolism

CDP-Abe biosynthesis, Glc-1P => CDP-Abe (module M01030, partly present)
Step 1: D-Glucose 1-phosphate <=> CDP-glucose. CTP + D-Glucose 1-phosphate <=> Diphosphate + CDP-glucose (R00956, EC 2.7.7.33). Catalysed by glucose-1-phosphate cytidylyltransferase: P9211_12931.
Step 2: CDP-glucose => CDP-4-dehydro-6-deoxy-D-glucose. CDP-glucose <=> CDP-4-dehydro-6-deoxy-D-glucose + H2O (R02426, EC 4.2.1.45). Catalysed by CDP-glucose 4,6-dehydratase: rfbG (P9211_12911).
Step 3: CDP-4-dehydro-6-deoxy-D-glucose => CDP-4-dehydro-3,6-dideoxy-D-glucose. Reaction R03391 or R03392. No gene is listed for this step.
Step 4: CDP-4-dehydro-3,6-dideoxy-D-glucose => CDP-abequose. Reaction R08711. No gene is listed for this step.

Further reactions
UDP-glucose => UDP-glucuronate. UDP-glucose + H2O + 2 NAD+ <=> UDP-glucuronate + 2 NADH + 2 H+ (R00286, EC 1.1.1.22). Catalysed by UDPglucose 6-dehydrogenase: ugd (P9211_03421).
dTDP-4-oxo-6-deoxy-D-glucose <=> dTDP-4-dehydro-beta-L-rhamnose (R06514, EC 5.1.3.13). Catalysed by dTDP-4-dehydrorhamnose 3,5-epimerase: P9211_12921.
GDP-4-dehydro-6-deoxy-D-mannose => GDP-4-amino-4,6-dideoxy-alpha-D-mannose. GDP-4-amino-4,6-dideoxy-alpha-D-mannose + 2-Oxoglutarate <=> GDP-4-dehydro-6-deoxy-D-mannose + L-Glutamate (R10460, EC 2.6.1.102). Catalysed by perosamine synthetase: P9211_12411.
UDP-N-acetyl-alpha-D-glucosamine <=> UDP-N-acetyl-D-mannosamine (R00420, EC 5.1.3.14). Catalysed by UDP-N-acetylglucosamine 2-epimerase (non-hydrolysing): wecB (P9211_12441).
D-Mannose 1-phosphate <=> GDP-mannose. GTP + D-Mannose 1-phosphate <=> Diphosphate + GDP-mannose (R00885, EC 2.7.7.13). Catalysed by mannose-1-phosphate guanylyltransferase: manC (P9211_17301).
N-Acetyl-alpha-D-glucosamine 1-phosphate => UDP-N-acetyl-alpha-D-glucosamine. UTP + N-Acetyl-alpha-D-glucosamine 1-phosphate <=> Diphosphate + UDP-N-acetyl-alpha-D-glucosamine (R00416, EC 2.7.7.23). Catalysed by bifunctional UDP-N-acetylglucosamine pyrophosphorylase / glucosamine-1-phosphate N-acetyltransferase: glmU (P9211_10391).

Other genes on the map
galE (P9211_12831): UDP-glucose-4-epimerase [K01784; EC 5.1.3.2]
P9211_12941: possible nucleoside-diphosphate-sugar epimerase [K01784; EC 5.1.3.2]
P9211_12841: Putative nucleotide sugar epimerase [K08679; EC 5.1.3.6]
